One subsystem of Plasmodium berghei ANKA_GCF_900002375.2.faa (wupeng1998/PEAR), a genome-scale metabolic model of Plasmodium berghei ANKA: 10 reactions and 1 gene.
The model file names no subsystems; reactions are grouped by the subsystem or pathway that their identifiers have in BiGG, VMH, KEGG or MetaCyc, so a group may be only a fragment of its pathway.

- CO2 [extracellular space] <-> CO2 [periplasm]. CO2 transport via diffusion (extracellular to periplasm), spontaneous (no gene).
- Fe2+ [extracellular space] <-> Fe2+ [periplasm]. Iron (II) transport via diffusion (extracellular to periplasm), encoded by XP_034420699.1.
- H2O [extracellular space] <-> H2O [periplasm]. H2O transport via diffusion (extracellular to periplasm), spontaneous (no gene).
- Methanol [extracellular space] <-> Methanol [periplasm]. Methanol transport via diffusion (extracellular to periplasm), spontaneous (no gene).
- Ammonium [extracellular space] <-> Ammonium [periplasm]. Ammonia transport via diffusion (extracellular to periplasm), spontaneous (no gene).
- O2 [extracellular space] <-> O2 [periplasm]. Oxygen transport via diffusion (extracellular to periplasm), spontaneous (no gene).
Boundary reactions, extracellular space, both ways: L-alanine-D-glutamate-meso-2,6-diaminoheptanedioate; Copper; 1,5-Diaminopentane; L-Lysine.

Subsystem: Transport, Outer Membrane Porin